One subsystem of AGORA2 Acinetobacter sp RUH2624, a genome-scale metabolic model of Acinetobacter sp RUH2624, version 2.01: 13 reactions and 13 genes.

1. 5aizc decarboxylase, EC 4.1.1.21
   5-amino-1-(5-phospho-D-ribosyl)imidazole-4-carboxylate + H+ -> 5-amino-1-(5-phospho-D-ribosyl)imidazole + CO2  (cytosol)
   Genes: (HMPREF0014_RS21195 and HMPREF0014_RS21200) or HMPREF0014_RS21200 or HMPREF0014_RS21195

2. Adenosine Deaminase, EC 3.5.4.4
   Adenosine + H2O + H+ -> Inosine + Ammonium  (cytosol)
   Genes: HMPREF0014_RS08675 or HMPREF0014_RS24965

3. Purine-Nucleoside Phosphorylase (Inosine), EC 2.4.2.1, 2.4.2.15
   Inosine + phosphate <-> Hypoxanthine + alpha-D-Ribose 1-phosphate  (cytosol)
   Genes: HMPREF0014_RS20795

4. Purine-Nucleoside Phosphorylase (Deoxyinosine), EC 2.4.2.1, 2.4.2.4
   Deoxyinosine + phosphate <-> 2-Deoxy-D-ribose 1-phosphate + Hypoxanthine  (cytosol)
   Genes: HMPREF0014_RS20795

5. Purine-Nucleoside Phosphorylase (Deoxyadenosine), EC 2.4.2.1
   2-deoxyadenosine + phosphate <-> 2-Deoxy-D-ribose 1-phosphate + Adenine  (cytosol)
   Genes: HMPREF0014_RS20795

6. Purine-Nucleoside Phosphorylase (Deoxyguanosine), EC 2.4.2.1, 2.4.2.4
   Deoxyguanosine + phosphate <-> 2-Deoxy-D-ribose 1-phosphate + Guanine  (cytosol)
   Genes: HMPREF0014_RS20795

7. Guanine Deaminase, EC 3.5.4.3
   Guanine + H2O + H+ -> Ammonium + Xanthine  (cytosol)
   Genes: HMPREF0014_RS21150

8. xanthine phosphoribosyltransferase, EC 2.4.2.22, 2.4.2.8
   5-Phospho-alpha-D-ribose 1-diphosphate + Xanthine -> Diphosphate + Xanthosine 5-phosphate  (cytosol)
   Genes: HMPREF0014_RS21140 or HMPREF0014_RS18815

9. Xanthine:NAD+ Oxidoreductase, EC 1.17.1.4
   H2O + NAD+ + Xanthine -> H+ + NADH + Urate  (cytosol)
   Genes: HMPREF0014_RS15730 and HMPREF0014_RS15735 and HMPREF0014_RS15735

10. Purine-Nucleoside Phosphorylase (Guanosine), EC 2.4.2.1, 2.4.2.15
   Guanosine + phosphate <-> Guanine + alpha-D-Ribose 1-phosphate  (cytosol)
   Genes: HMPREF0014_RS20795

11. Allantoate amidinohydrolase, EC 3.5.3.4
   allantoate + H2O <-> (-)-Ureidoglycolate + Urea  (cytosol)
   Genes: HMPREF0014_RS20495

12. (S)(+)-Allantoin racemase
   Allantoin <-> (R)-Allantoin  (cytosol)
   Genes: HMPREF0014_RS10440

13. 5-Nucleotidase (IMP), EC 3.1.3.5, 3.1.3.99
   H2O + IMP -> Inosine + phosphate  (cytosol)
   Genes: HMPREF0014_RS11960

Subsystem: Purine catabolism